One subsystem of modelManoli (SBGlab/Plastic_degradation_FLYCOP_II), a genome-scale metabolic model of Pseudomonas putida KT2440: 7 reactions and 8 genes.
The model file names no subsystems; reactions are grouped by the subsystem or pathway that their identifiers have in BiGG, VMH, KEGG or MetaCyc, so a group may be only a fragment of its pathway.

reaction | equation | compartment | EC | gene rule | PMID
Isocitrate lyase | Isocitrate → Succinate + Glyoxylate | cytosol | 4.1.3.1 | PP_4116 | - Closed in the default model.
malate synthase | H2O + Acetyl_CoA + Glyoxylate → H + Coenzyme_A + L_Malate | cytosol | 2.3.3.9 | PP_0356 | - Closed in the default model.
malic enzyme NADP | NADP+ + L_Malate → Nicotinamide adenine dinucleotide phosphate reduced + CO2 + Pyruvate | cytosol | 1.1.1.40 | PP_5085 | -
inorganic diphosphatase | H2O + Diphosphate → H + 2 Phosphate | cytosol | 3.6.1.1 | PP_0538 or PP_1620 or PP_5216 | -
inorganic triphosphatase | H2O + Inorganic_triphosphate → H + Phosphate + Diphosphate | cytosol | 3.6.1.25 | PP_5216 | -
phosphoenolpyruvate carboxylase | H2O + CO2 + Phosphoenolpyruvate → H + Phosphate + Oxaloacetate | cytosol | 4.1.1.31 | PP_1505 | -
phosphoenolpyruvate carboxykinase | ATP + Oxaloacetate → ADP + CO2 + Phosphoenolpyruvate | cytosol | 4.1.1.49 | PP_0253 | -

Subsystem: Anaplerotic Reactions